# Cardiolipin Biosynthesis CL(10:0/12:0/a-13:0/i-21:0) (SMP0176699, PW178391)

Organism: Homo sapiens
Category: Metabolic

## Description
Cardiolipin (CL) is an important component of the inner mitochondrial membrane where it constitutes about 20% of the total lipid composition. It is essential for the optimal function of numerous enzymes that are involved in mitochondrial energy metabolism (Wikipedia). Cardiolipin biosynthesis occurs mainly in the mitochondria, but there also exists an alternative synthesis route for CDP-diacylglycerol that takes place in the endoplasmic reticulum. This second route may supplement this pathway. All membrane-localized enzymes are coloured dark green in the image. First, dihydroxyacetone phosphate (or glycerone phosphate) from glycolysis is used by the cytosolic enzyme glycerol-3-phosphate dehydrogenase [NAD(+)] to synthesize sn-glycerol 3-phosphate. Second, the mitochondrial outer membrane enzyme glycerol-3-phosphate acyltransferase esterifies an acyl-group to the sn-1 position of sn-glycerol 3-phosphate to form 1-acyl-sn-glycerol 3-phosphate (lysophosphatidic acid or LPA). Third, the enzyme 1-acyl-sn-glycerol-3-phosphate acyltransferase converts LPA into phosphatidic acid (PA or 1,2-diacyl-sn-glycerol 3-phosphate) by esterifying an acyl-group to the sn-2 position of the glycerol backbone. PA is then transferred to the inner mitochondrial membrane to continue cardiolipin synthesis. Fourth, magnesium-dependent phosphatidate cytidylyltransferase catalyzes the conversion of PA into CDP-diacylglycerol. Fifth, CDP-diacylglycerol--glycerol-3-phosphate 3-phosphatidyltransferase synthesizes phosphatidylglycerophosphate (PGP). Sixth, phosphatidylglycerophosphatase and protein-tyrosine phosphatase dephosphorylates PGP to form phosphatidylglycerol (PG). Last, cardiolipin synthase catalyzes the synthesis of cardiolipin by transferring a phosphatidyl group from a second CDP-diacylglycerol to PG. It requires a divalent metal cation cofactor.

## Proteins
Glycerol-3-phosphate dehydrogenase [NAD(+)], cytoplasmic (GPD1, P21695); 1-Acyl-sn-glycerol-3-phosphate acyltransferase epsilon (AGPAT5, Q9NUQ2); Phosphatidate cytidylyltransferase 2 (CDS2, O95674); CDP-diacylglycerol--glycerol-3-phosphate 3-phosphatidyltransferase, mitochondrial (PGS1, Q32NB8); Phosphatidylglycerophosphatase and protein-tyrosine phosphatase 1 (PTPMT1, Q8WUK0); Cardiolipin synthase (CRLS1, Q9UJA2); Glycerol-3-phosphate acyltransferase

## Genes in the diagram
GPAM

## Metabolites
CDP-DG(10:0/12:0); CDP-DG(a-13:0/i-21:0); Coenzyme A; Cytidine monophosphate; Cytidine triphosphate; Decanoyl-CoA; Dihydroxyacetone phosphate; Glycerol 3-phosphate; Hydrogen Ion; Lauroyl-CoA; LysoPA(10:0/0:0); NAD; NADH; PA(10:0/12:0); PG(16:0/16:0); PGP(10:0/12:0); Phosphate; Pyrophosphate; Water

## Reactions among these elements
1. Dihydroxyacetone phosphate + NADH => Glycerol 3-phosphate + NAD; enzyme: Glycerol-3-phosphate dehydrogenase [NAD(+)], cytoplasmic (GPD1)
2. Decanoyl-CoA + Glycerol 3-phosphate => Coenzyme A + LysoPA(10:0/0:0); enzyme: Glycerol-3-phosphate acyltransferase (GPAM), glycerol-3-phosphate acyltransferase
3. LysoPA(10:0/0:0) + Lauroyl-CoA => Coenzyme A + PA(10:0/12:0); enzyme: 1-Acyl-sn-glycerol-3-phosphate acyltransferase epsilon

## References
PMID 16678169, PMID 21173190, PMID 22409430, PMID 18238778, PMID 24549054, PMID 7772607, PMID 14702039, PMID 17974005